Alternate Carbon and Nitrogen source, Amines and Polyamines Metabolism in an organism or community that the file does not name
Subsystem of SRR9274744.asm1 (Gibbons-Lab/2021_microbiome_course_data), a genome-scale metabolic model of an organism or community that the file does not name. It holds 7 reactions and 2 genes.
The model file names no subsystems; reactions are grouped by the subsystem or pathway that their identifiers have in BiGG, VMH, KEGG or MetaCyc, so a group may be only a fragment of its pathway.

reaction | equation | compartment | EC | gene rule | PMID
BETALDHy: Betaine-aldehyde dehydrogenase | Betaine aldehyde + H2O + NADP+ => Glycine betaine + 2 H+ + NADPH | cytosol | 1.2.1.8 | k141_133_38 | -
CHOLSH: CHOLINE-SULFATASE-RXN | Choline sulfate + H2O => Choline + H+ + Sulfate | cytosol | 3.1.6.6 | k141_133_46 | -
CRNDH: Carnitine 3 dehydrogenase | L-Carnitine + NAD+ => 3 dehydrocarnitine + H+ + NADH | cytosol | - | - | -
OCOAT4: 3 oxoacid CoA transferase  Succinyl CoA dehydrocarnitine | 3 dehydrocarnitine + Succinyl-CoA => 3 dehydrocarnitine coenzyme A + Succinate | cytosol | - | - | -
GLYBACT1r: Glycine betaine CoA C acetyltransferase | CoA + 3 dehydrocarnitine coenzyme A <=> Acetyl-CoA + Glycine betaine coenzyme A | cytosol | - | - | -
GLYBCOAT: Glycine betaine CoA thioesterase | Glycine betaine coenzyme A + H2O => CoA + Glycine betaine + H+ | cytosol | - | - | -
GGGABADxr: Gamma glutamyl gamma aminobutyric acid dehydrogenase | Gamma-glutamyl-gamma-butyraldehyde + H2O + NAD+ <=> Gamma-glutamyl-gamma aminobutyric acid + 2 H+ + NADH | cytosol | - | - | -